FSW8-bin-2_model_KBase_model (celawson87/reverseEcology): Glyoxylate and dicarboxylate metabolism
Organism: an organism or community that the file does not name
6 reactions and 5 genes.
The model file names no subsystems; reactions are grouped by the subsystem or pathway that their identifiers have in BiGG, VMH, KEGG or MetaCyc, so a group may be only a fragment of its pathway.

- NAD + Glycerate <-> NADH + H+ + Tartronate semialdehyde in the cytosol_0. Glycerate NAD oxidoreductase (EC 1.1.1.60), encoded by ((FSW8-bin-2.genome.CDS.2208)) or ((FSW8-bin-2.genome.CDS.2208)).
- NADP + Glycerate <-> NADPH + H+ + Tartronate semialdehyde in the cytosol_0. Glycerate NADP oxidoreductase (EC 1.1.1.60), encoded by ((FSW8-bin-2.genome.CDS.2208)) or ((FSW8-bin-2.genome.CDS.2208)).
- 2 H2O2 -> 2 H2O + O2 in the cytosol_0. hydrogen-peroxide:hydrogen-peroxide oxidoreductase (EC 1.11.1.21, 1.11.1.6), encoded by ((FSW8-bin-2.genome.CDS.1788)) or ((FSW8-bin-2.genome.CDS.1788)).
- H2O + 10-Formyltetrahydrofolate -> Formate + H+ + Tetrahydrofolate in the cytosol_0. 10-Formyltetrahydrofolate amidohydrolase (EC 3.5.1.10), encoded by FSW8-bin-2.genome.CDS.2605.
- NAD + Glycine + Tetrahydrofolate <-> NADH + CO2 + NH3 + 5-10-Methylenetetrahydrofolate in the cytosol_0. glycine synthase (EC 1.4.4.2, 1.8.1.4, 2.1.2.10), encoded by FSW8-bin-2.genome.CDS.2502.
- CO2 + 2-Hydroxy-3-oxoadipate <-> 2-Oxoglutarate + Glyoxalate + H+ in the cytosol_0. 2 oxoglutarate glyoxylate succinaldehydetransferase decarboxylating (EC 2.2.1.5), encoded by FSW8-bin-2.genome.CDS.1769.

Genes: FSW8-bin-2.genome.CDS.2208, FSW8-bin-2.genome.CDS.1788, FSW8-bin-2.genome.CDS.2502, FSW8-bin-2.genome.CDS.2605, FSW8-bin-2.genome.CDS.1769